A KEGG organism pathway
Organism: Ralstonia solanacearum PSI07 (Prokaryotes > Bacteria > Betaproteobacteria > Ralstonia)
Derived from the reference map by orthology, which does not show that the pathway is active here.

[Reaction sequence 1]
Step 1: D-Fructose 6-phosphate => D-Glucosamine 6-phosphate. L-Glutamine + D-Fructose 6-phosphate <=> L-Glutamate + D-Glucosamine 6-phosphate (R00768, EC 2.6.1.16). Catalysed by glutamine---fructose-6-phosphate transaminase (isomerizing): glmS (RPSI07_3202).
Step 2: D-Glucosamine 6-phosphate => alpha-D-Glucosamine 1-phosphate. alpha-D-Glucosamine 1-phosphate <=> D-Glucosamine 6-phosphate (R02060, EC 5.4.2.10). Catalysed by phosphoglucosamine mutase: glmM (RPSI07_1569).
Step 3: alpha-D-Glucosamine 1-phosphate => N-Acetyl-alpha-D-glucosamine 1-phosphate. Acetyl-CoA + alpha-D-Glucosamine 1-phosphate <=> CoA + N-Acetyl-alpha-D-glucosamine 1-phosphate (R05332, EC 2.3.1.157). Catalysed by bifunctional UDP-N-acetylglucosamine pyrophosphorylase / glucosamine-1-phosphate N-acetyltransferase: glmU (RPSI07_3203).
Step 4: N-Acetyl-alpha-D-glucosamine 1-phosphate => UDP-N-acetyl-alpha-D-glucosamine. UTP + N-Acetyl-alpha-D-glucosamine 1-phosphate <=> Diphosphate + UDP-N-acetyl-alpha-D-glucosamine (R00416, EC 2.7.7.23). Catalysed by bifunctional UDP-N-acetylglucosamine pyrophosphorylase / glucosamine-1-phosphate N-acetyltransferase: glmU.
Step 5: UDP-N-acetyl-alpha-D-glucosamine => UDP-N-acetyl-3-(1-carboxyvinyl)-D-glucosamine. Phosphoenolpyruvate + UDP-N-acetyl-alpha-D-glucosamine <=> UDP-N-acetyl-3-(1-carboxyvinyl)-D-glucosamine + Orthophosphate (R00660, EC 2.5.1.7). Catalysed by UDP-N-acetylglucosamine 1-carboxyvinyltransferase: murA (RPSI07_0545).
Step 6: UDP-N-acetyl-3-(1-carboxyvinyl)-D-glucosamine => UDP-N-acetylmuramate. UDP-N-acetylmuramate + NAD+ <=> UDP-N-acetyl-3-(1-carboxyvinyl)-D-glucosamine + NADH + H+ (R03191, EC 1.3.1.98). Catalysed by UDP-N-acetylmuramate dehydrogenase: murB (RPSI07_0917). Alternatively: UDP-N-acetylmuramate + NADP+ <=> UDP-N-acetyl-3-(1-carboxyvinyl)-D-glucosamine + NADPH + H+ (R03192, EC 1.3.1.98). Catalysed by UDP-N-acetylmuramate dehydrogenase: murB.

[Reaction sequence 2]
Step 1: D-Ribulose 5-phosphate => D-Arabinose 5-phosphate. D-Arabinose 5-phosphate <=> D-Ribulose 5-phosphate (R01530, EC 5.3.1.13). Catalysed by arabinose-5-phosphate isomerase: kdsD (RPSI07_2993).
Step 2: D-Arabinose 5-phosphate => 3-Deoxy-D-manno-octulosonate 8-phosphate. 3-Deoxy-D-manno-octulosonate 8-phosphate + Orthophosphate <=> Phosphoenolpyruvate + D-Arabinose 5-phosphate + H2O (R03254, EC 2.5.1.55). Catalysed by 2-dehydro-3-deoxyphosphooctonate aldolase (KDO 8-P synthase): kdsA (RPSI07_2249).
Step 3: 3-Deoxy-D-manno-octulosonate 8-phosphate => 3-Deoxy-D-manno-octulosonate. 3-Deoxy-D-manno-octulosonate 8-phosphate + H2O <=> 3-Deoxy-D-manno-octulosonate + Orthophosphate (R03350, EC 3.1.3.45). Catalysed by 3-deoxy-D-manno-octulosonate 8-phosphate phosphatase (KDO 8-P phosphatase): kdsC (RPSI07_2994).
Step 4: 3-Deoxy-D-manno-octulosonate => CMP-3-deoxy-D-manno-octulosonate. CTP + 3-Deoxy-D-manno-octulosonate <=> Diphosphate + CMP-3-deoxy-D-manno-octulosonate (R03351, EC 2.7.7.38). Catalysed by 3-deoxy-manno-octulosonate cytidylyltransferase (CMP-KDO synthetase): kdsB (RPSI07_0932).

[Reaction sequence 3]
Step 1: D-Glucose 1-phosphate => dTDP-glucose. dTTP + D-Glucose 1-phosphate <=> Diphosphate + dTDP-glucose (R02328, EC 2.7.7.24). Catalysed by glucose-1-phosphate thymidylyltransferase: rfbA (RPSI07_2667).
Step 2: dTDP-glucose => dTDP-4-oxo-6-deoxy-D-glucose. dTDP-glucose <=> dTDP-4-oxo-6-deoxy-D-glucose + H2O (R06513, EC 4.2.1.46). Catalysed by dTDP-glucose 4,6-dehydratase: rfbB (RPSI07_2669).
Step 3: dTDP-4-oxo-6-deoxy-D-glucose <=> dTDP-4-dehydro-beta-L-rhamnose (R06514, EC 5.1.3.13). Catalysed by dTDP-4-dehydrorhamnose 3,5-epimerase: rfbC (RPSI07_2666).
Step 4: dTDP-4-dehydro-beta-L-rhamnose => dTDP-L-rhamnose. dTDP-L-rhamnose + NADP+ <=> dTDP-4-dehydro-beta-L-rhamnose + NADPH + H+ (R02777, EC 1.1.1.133). Catalysed by dTDP-4-dehydrorhamnose reductase: rfbD (RPSI07_2668).

[Reaction sequence 4]
Step 1: 1,6-Anhydro-N-acetyl-beta-muramate => N-Acetylmuramic acid 6-phosphate. ATP + 1,6-Anhydro-N-acetyl-beta-muramate + H2O <=> ADP + N-Acetylmuramic acid 6-phosphate (R12755, EC 2.7.1.170). Catalysed by anhydro-N-acetylmuramic acid kinase: anmK (RPSI07_2872).
Step 2: N-Acetylmuramic acid 6-phosphate => N-Acetylmuramate. N-Acetylmuramic acid 6-phosphate + H2O <=> N-Acetylmuramate + Orthophosphate (R11785, EC 3.1.3.105). Catalysed by N-acetyl-D-muramate 6-phosphate phosphatase: gph (RPSI07_2487).
Step 3: N-Acetylmuramate => N-Acetylmuramic acid alpha-1-phosphate. N-Acetylmuramate + ATP <=> N-Acetylmuramic acid alpha-1-phosphate + ADP (R11024, EC 2.7.1.221). Catalysed by N-acetylmuramate 1-kinase: RPSI07_2850.
Step 4: N-Acetylmuramic acid alpha-1-phosphate => UDP-N-acetylmuramate. N-Acetylmuramic acid alpha-1-phosphate + UTP <=> UDP-N-acetylmuramate + Diphosphate (R11025, EC 2.7.7.99). Catalysed by N-acetyl-alpha-D-muramate 1-phosphate uridylyltransferase: RPSI07_2853.

[Reaction sequence 5]
Step 1: alpha-D-Glucose => alpha-D-Glucose 6-phosphate. ATP + alpha-D-Glucose <=> ADP + alpha-D-Glucose 6-phosphate (R01786, EC 2.7.1.2). Catalysed by glucokinase: glk (RPSI07_mp1661).
Step 2: alpha-D-Glucose 6-phosphate => D-Glucose 1-phosphate. D-Glucose 1-phosphate <=> alpha-D-Glucose 6-phosphate (R00959, EC 5.4.2.2). Catalysed by phosphomannomutase / phosphoglucomutase: cpsG (RPSI07_2659).
Step 3: D-Glucose 1-phosphate => UDP-glucose. UTP + D-Glucose 1-phosphate <=> Diphosphate + UDP-glucose (R00289, EC 2.7.7.9). Catalysed by UTP--glucose-1-phosphate uridylyltransferase: galU (RPSI07_1185), galU (RPSI07_mp0007).

[Reaction sequence 6]
Step 1: D-Fructose 6-phosphate <=> D-Mannose 6-phosphate. D-Mannose 6-phosphate <=> D-Fructose 6-phosphate (R00772, EC 5.3.1.8). Catalysed by mannose-1-phosphate guanylyltransferase / mannose-6-phosphate isomerase: cpsB (RPSI07_2503).
Step 2: D-Mannose 6-phosphate <=> D-Mannose 1-phosphate (R01818, EC 5.4.2.8). Catalysed by phosphomannomutase / phosphoglucomutase: cpsG.
Step 3: D-Mannose 1-phosphate => GDP-mannose. GTP + D-Mannose 1-phosphate <=> Diphosphate + GDP-mannose (R00885, EC 2.7.7.13). Catalysed by mannose-1-phosphate guanylyltransferase / mannose-6-phosphate isomerase: cpsB.

[Reaction sequence 7]
Step 1: GDP-mannose => GDP-4-dehydro-6-deoxy-D-mannose. GDP-mannose <=> GDP-4-dehydro-6-deoxy-D-mannose + H2O (R00888, EC 4.2.1.47). Catalysed by GDPmannose 4,6-dehydratase: gmd (RPSI07_2510).
Step 2: GDP-4-dehydro-6-deoxy-D-mannose => GDP-6-deoxy-D-talose. GDP-6-deoxy-D-talose + NAD+ <=> GDP-4-dehydro-6-deoxy-D-mannose + NADH + H+ (R03396, EC 1.1.1.135). Catalysed by GDP-6-deoxy-D-talose 4-dehydrogenase: RPSI07_2511. Alternatively: GDP-6-deoxy-D-talose + NADP+ <=> GDP-4-dehydro-6-deoxy-D-mannose + NADPH + H+ (R03398, EC 1.1.1.135). Catalysed by GDP-6-deoxy-D-talose 4-dehydrogenase: RPSI07_2511.

[Reaction sequence 8]
Step 1: UDP-N-acetyl-alpha-D-glucosamine <=> UDP-N-acetyl-D-mannosamine (R00420, EC 5.1.3.14). Catalysed by UDP-N-acetylglucosamine 2-epimerase (non-hydrolysing): wecB (RPSI07_mp0439), epsC (RPSI07_mp1011).
Step 2: UDP-N-acetyl-D-mannosamine => UDP-N-acetyl-D-mannosaminouronate. UDP-N-acetyl-D-mannosamine + 2 NAD+ + H2O <=> UDP-N-acetyl-D-mannosaminouronate + 2 NADH + 2 H+ (R03317, EC 1.1.1.336). Catalysed by UDP-N-acetyl-D-mannosaminuronic acid dehydrogenase: epsD (RPSI07_mp1010).

[Reaction sequence 9 (genes listed for only part of it)]
Step 1: Sedoheptulose 7-phosphate => D-glycero-beta-D-manno-Heptose 7-phosphate. Reaction R05645. No gene is listed for this step.
Step 2: D-glycero-beta-D-manno-Heptose 7-phosphate => D-glycero-beta-D-manno-Heptose 1,7-bisphosphate. ATP + D-glycero-beta-D-manno-Heptose 7-phosphate <=> ADP + D-glycero-beta-D-manno-Heptose 1,7-bisphosphate (R05646, EC 2.7.1.167). Catalysed by D-glycero-beta-D-manno-heptose-7-phosphate kinase: rfaE (RPSI07_2470).
Step 3: D-glycero-beta-D-manno-Heptose 1,7-bisphosphate => D-glycero-beta-D-manno-Heptose 1-phosphate. D-glycero-beta-D-manno-Heptose 1,7-bisphosphate + H2O <=> D-glycero-beta-D-manno-Heptose 1-phosphate + Orthophosphate (R05647, EC 3.1.3.82). Catalysed by D-glycero-D-manno-heptose 1,7-bisphosphate phosphatase: gmhB (RPSI07_2841).
Step 4: D-glycero-beta-D-manno-Heptose 1-phosphate => ADP-D-glycero-beta-D-manno-heptose. ATP + D-glycero-beta-D-manno-Heptose 1-phosphate <=> Diphosphate + ADP-D-glycero-beta-D-manno-heptose (R05644, EC 2.7.7.70). Catalysed by D-glycero-beta-D-manno-heptose 1-phosphate adenylyltransferase: RPSI07_3101.
Step 5: ADP-D-glycero-beta-D-manno-heptose <=> ADP-L-glycero-beta-D-manno-heptose (R05176, EC 5.1.3.20). Catalysed by ADP-L-glycero-D-manno-heptose 6-epimerase: rfaD (RPSI07_2469).

[Further reactions]
* CDP-4-dehydro-6-deoxy-D-glucose => CDP-4-dehydro-3,6-dideoxy-D-glucose. CDP-4-dehydro-3,6-dideoxy-D-glucose + NAD+ + H2O <=> CDP-4-dehydro-6-deoxy-D-glucose + NADH + H+ (R03391, EC 1.17.1.1). Catalysed by CDP-4-dehydro-6-deoxyglucose reductase, E3: RPSI07_1040.
* CDP-4-dehydro-6-deoxy-D-glucose => CDP-4-dehydro-3,6-dideoxy-D-glucose. CDP-4-dehydro-3,6-dideoxy-D-glucose + NADP+ + H2O <=> CDP-4-dehydro-6-deoxy-D-glucose + NADPH + H+ (R03392, EC 1.17.1.1). Catalysed by CDP-4-dehydro-6-deoxyglucose reductase, E3: RPSI07_1040.
* D-glycero-alpha-D-manno-Heptose 1,7-bisphosphate => D-glycero-alpha-D-manno-Heptose 1-phosphate. D-glycero-alpha-D-manno-Heptose 1,7-bisphosphate + H2O <=> D-glycero-alpha-D-manno-Heptose 1-phosphate + Orthophosphate (R09771, EC 3.1.3.83). Catalysed by D-glycero-D-manno-heptose 1,7-bisphosphate phosphatase: gmhB.
* UDP-glucose => UDP-glucuronate. UDP-glucose + H2O + 2 NAD+ <=> UDP-glucuronate + 2 NADH + 2 H+ (R00286, EC 1.1.1.22). Catalysed by UDPglucose 6-dehydrogenase: ugd (RPSI07_2471).
* UDP-glucose <=> UDP-alpha-D-galactose (R00291, EC 5.1.3.2). Catalysed by UDP-glucose 4-epimerase: galE (RPSI07_mp1142).
* alpha-D-Glucose 6-phosphate <=> D-Fructose 6-phosphate (R13199, EC 5.3.1.9). Catalysed by glucose-6-phosphate isomerase: pgi (RPSI07_1764).
* N-Acetyl-D-glucosamine => N-Acetyl-alpha-D-glucosamine 1-phosphate. N-Acetyl-D-glucosamine + ATP <=> N-Acetyl-alpha-D-glucosamine 1-phosphate + ADP (R08968, EC 2.7.1.162, 2.7.1.-). Catalysed by N-acetylmuramate 1-kinase: RPSI07_2850.
* D-Fructose => D-Fructose 6-phosphate. ATP + D-Fructose <=> ADP + D-Fructose 6-phosphate (R00760, EC 2.7.1.4). Catalysed by fructokinase: frcK (RPSI07_mp1096).

This pathway is Biosynthesis of nucleotide sugars - Ralstonia solanacearum PSI07.
KEGG pathway rsl01250
Class: Pathway map

[Modules complete in this genome]
* CMP-KDO biosynthesis, ribulose-5P => CMP-KDO (M00063)
* UDP-Glc biosynthesis, Glc => UDP-Glc (M00549)
* dTDP-L-Rha biosynthesis, Glc-1P => dTDP-L-Rha (M00793)
* UDP-GlcNAc biosynthesis, prokaryotes, Fru-6P => UDP-GlcNAc (M00909)
* UDP-MurNAc biosynthesis, Fru-6P => UDP-MurNAc (M00995)
* UDP-ManNAcA biosynthesis, UDP-GlcNAc => UDP-ManNAcA (M01014)
* UDP-MurNAc biosynthesis, anhMurNAc => UDP-MurNAc (M00996)
* GDP-Man biosynthesis, Fru-6P => GDP-Man (M01000)
* GDP-6-deoxy-Tal biosynthesis, GDP-Man => GDP-6-deoxy-Tal (M01019)
